Reactions with no subsystem in an organism or community that the file does not name (part 11 of 17)
Subsystem of nodulatedPlant (diCenzo-Lab/011_2023_Soybean_FBA), a genome-scale metabolic model of an organism or community that the file does not name. It holds 2409 reactions and 8792 genes.

1517. Leave_R_RXN-3521_p
   2 Leave_ASCORBATE + Leave_HYDROGEN-PEROXIDE + 2 Leave_PROTON -> 2 Leave_CPD-318 + 2 Leave_WATER  (compartment p)
   Genes: Leave_GN7V-64993 or Leave_GN7V-66229 or Leave_GN7V-66646 or Leave_GN7V-66899 or Leave_GN7V-67004 or Leave_GN7V-41364 or Leave_GN7V-41889 or Leave_GN7V-44035 or Leave_GN7V-46867 or Leave_GN7V-51371 or Leave_GN7V-51428 or Leave_GN7V-51969 or Leave_GN7V-53242 or Leave_GN7V-56637 or Leave_GN7V-57833 or Leave_GN7V-59729 or Leave_GN7V-61834 or Leave_GN7V-63811

1518. Leave_R_RXN-3522_p
   2 Leave_CPD-318 + Leave_NADPH -> 2 Leave_ASCORBATE + Leave_NADP + Leave_PROTON  (compartment p)
   Genes: Leave_GN7V-44811 or Leave_GN7V-50498

1519. Leave_R_RXN-7984_p
   Leave_ASCORBATE + Leave_CPD1F-133 + Leave_PROTON -> Leave_CPD1F-131 + Leave_L-DEHYDRO-ASCORBATE + Leave_WATER  (compartment p)
   Genes: Leave_GN7V-65985 or Leave_GN7V-66458 or Leave_GN7V-49579 or Leave_GN7V-62943

1520. Leave_R_RXN-7979_p
   Leave_CPD1F-131 + Leave_NADPH + Leave_OXYGEN-MOLECULE + Leave_PROTON -> Leave_CPD1F-133 + Leave_NADP + Leave_WATER  (compartment p)
   Genes: Leave_GN7V-65084 or Leave_GN7V-65254 or Leave_GN7V-40637 or Leave_GN7V-42136 or Leave_GN7V-52084 or Leave_GN7V-52462 or Leave_GN7V-52835 or Leave_GN7V-55112 or Leave_GN7V-55376 or Leave_GN7V-55781 or Leave_GN7V-59812 or Leave_GN7V-62904 or Leave_GN7V-64166

1521. Leave_R_RXN-1827_p
   2 Leave_STARCH + Leave_WATER -> Leave_MALTOSE  (compartment p)
   Genes: Leave_GN7V-63372 or Leave_GN7V-53388 or Leave_GN7V-45508 or Leave_GN7V-44862 or Leave_GN7V-47990 or Leave_GN7V-62110 or Leave_GN7V-55696 or Leave_GN7V-49369 or Leave_GN7V-49241 or Leave_GN7V-60751 or Leave_GN7V-48712 or Leave_GN7V-48357 or Leave_GN7V-47031 or Leave_GN7V-54259 or Leave_GN7V-54763 or Leave_GN7V-42020 or Leave_GN7V-53632 or Leave_GN7V-47243 or Leave_GN7V-58915

1522. Leave_R_RXN-9548_p
   Leave_Stearoyl-ACPs + Leave_WATER -> Leave_ACP + Leave_PROTON + Leave_STEARIC_ACID  (compartment p)

1523. Leave_R_Linoleoyl-ACP-desaturase_p
   Leave_OXYGEN-MOLECULE + Leave_Oleoyl-ACPs + 2 Leave_PROTON + 2 Leave_Reduced-ferredoxins -> Leave_Linoleoyl-ACPs + 2 Leave_Oxidized-ferredoxins + 2 Leave_WATER  (compartment p)

1524. Leave_R_RXN-9549_p
   Leave_Palmitoyl-ACPs + Leave_WATER -> Leave_ACP + Leave_PALMITATE + Leave_PROTON  (compartment p)
   Genes: Leave_GN7V-66555

1525. Leave_R_OROTPDECARB-RXN_p
   Leave_OROTIDINE-5-PHOSPHATE + Leave_PROTON -> Leave_CARBON-DIOXIDE + Leave_UMP  (compartment p)
   Genes: Leave_GN7V-65730 or Leave_GN7V-47880 or Leave_GN7V-50831 or Leave_GN7V-51377 or Leave_GN7V-57705 or Leave_GN7V-59686

1526. Leave_R_UMPKI-RXN_p
   Leave_ATP + Leave_UMP -> Leave_ADP + Leave_UDP  (compartment p)
   Genes: Leave_GN7V-54701 or Leave_GN7V-57850

1527. Leave_R_UDPKIN-RXN_p
   Leave_ATP + Leave_UDP -> Leave_ADP + Leave_UTP  (compartment p)
   Genes: Leave_GN7V-52215 or Leave_GN7V-45814 or Leave_GN7V-63860 or Leave_GN7V-56959

1528. Leave_R_PROLINE-MULTI_p
   Leave_ATP + Leave_GLT + Leave_NADPH + Leave_PROTON -> Leave_ADP + Leave_L-GLUTAMATE_GAMMA-SEMIALDEHYDE + Leave_NADP + Leave_Pi  (compartment p)

1529. Leave_R_SPONTPRO-RXN_p
   Leave_L-DELTA1-PYRROLINE_5-CARBOXYLATE + Leave_PROTON + Leave_WATER <-> Leave_L-GLUTAMATE_GAMMA-SEMIALDEHYDE  (compartment p)

1530. Leave_R_PYRROLINECARBREDUCT-RXN-NADP_p
   Leave_L-DELTA1-PYRROLINE_5-CARBOXYLATE + Leave_NADPH + 2 Leave_PROTON -> Leave_NADP + Leave_PRO  (compartment p)
   Genes: Leave_GN7V-47126 or Leave_GN7V-56268

1531. Leave_R_RXN-5282_p
   Leave_Mg-PROTOPORPHYRIN-MONOMETHYL-ESTER + Leave_NADPH + Leave_OXYGEN-MOLECULE + Leave_PROTON -> Leave_13-HYDROXY-MAGNESIUM-PROTOPORP + Leave_NADP + Leave_WATER  (compartment p)
   Genes: Leave_GN7V-65070 or Leave_GN7V-67011 or Leave_GN7V-47932 or Leave_GN7V-64080

1532. Leave_R_RXN-5283_p
   Leave_13-HYDROXY-MAGNESIUM-PROTOPORP + Leave_NADPH + Leave_OXYGEN-MOLECULE + Leave_PROTON -> Leave_131-OXO-MAGNESIUM-PROTOPORPHYRIN-IX-13-M + Leave_NADP + 2 Leave_WATER  (compartment p)
   Genes: Leave_GN7V-65070 or Leave_GN7V-67011 or Leave_GN7V-47932 or Leave_GN7V-64080

1533. Leave_R_RXN-5284_p
   Leave_131-OXO-MAGNESIUM-PROTOPORPHYRIN-IX-13-M + Leave_NADPH + Leave_OXYGEN-MOLECULE -> Leave_DIVINYL-PROTOCHLOROPHYLLIDE-A + Leave_NADP + 2 Leave_WATER  (compartment p)
   Genes: Leave_GN7V-65070 or Leave_GN7V-67011 or Leave_GN7V-47932 or Leave_GN7V-64080

1534. Leave_R_RXN1F-72_p
   Leave_DIVINYL-PROTOCHLOROPHYLLIDE-A + Leave_NADPH + Leave_PROTON -> Leave_MONO-VINYL-PROTOCHLOROPHYLLIDE-A + Leave_NADP  (compartment p)

1535. Leave_R_RXN1F-10_p
   Leave_MONO-VINYL-PROTOCHLOROPHYLLIDE-A + Leave_NADPH + Leave_PROTON -> Leave_CHLOROPHYLLIDE-A + Leave_NADP  (compartment p)
   Genes: Leave_GN7V-61955 or Leave_GN7V-63065 or Leave_GN7V-46454

1536. Leave_R_RXN-7676_p
   Leave_CHLOROPHYLLIDE-A + Leave_NADPH + Leave_OXYGEN-MOLECULE + 2 Leave_PROTON -> Leave_CPD-7015 + Leave_NADP + Leave_WATER  (compartment p)
   Genes: Leave_GN7V-45673 or Leave_GN7V-48871 or Leave_GN7V-51149 or Leave_GN7V-59185 or Leave_GN7V-61387

1537. Leave_R_RXN-7677_p
   Leave_CPD-7015 + Leave_NADPH + Leave_OXYGEN-MOLECULE + Leave_PROTON -> Leave_CPD-7014 + Leave_NADP + 2 Leave_WATER  (compartment p)
   Genes: Leave_GN7V-45673 or Leave_GN7V-48871 or Leave_GN7V-51149 or Leave_GN7V-59185 or Leave_GN7V-61387

1538. Leave_R_RXN-7674_p
   Leave_CPD-7014 + Leave_PHYTYL-PYROPHOSPHATE + Leave_PROTON -> Leave_CHLOROPHYLL-B + Leave_PPI  (compartment p)

1539. Leave_R_RXN0-5114_p
   Leave_3-P-SERINE + Leave_WATER -> Leave_Pi + Leave_SER  (compartment p)
   Genes: Leave_GN7V-61152 or Leave_GN7V-64505

1540. Leave_R_SERINE-O-ACETTRAN-RXN_p
   Leave_ACETYL-COA + Leave_SER -> Leave_ACETYLSERINE + Leave_CO-A  (compartment p)
   Genes: Leave_GN7V-44308 or Leave_GN7V-44907 or Leave_GN7V-51161 or Leave_GN7V-52357 or Leave_GN7V-53129 or Leave_GN7V-54891 or Leave_GN7V-55149 or Leave_GN7V-57443 or Leave_GN7V-62125 or Leave_GN7V-63283 or Leave_GN7V-63617 or Leave_GN7V-63880

1541. Leave_R_ACSERLY-RXN_p
   Leave_ACETYLSERINE + Leave_HS -> Leave_ACET + Leave_CYS + Leave_PROTON  (compartment p)
   Genes: Leave_GN7V-50667 or Leave_GN7V-42479 or Leave_GN7V-51730 or Leave_GN7V-63511 or Leave_GN7V-57535 or Leave_GN7V-44668 or Leave_GN7V-56155 or Leave_GN7V-49692 or Leave_GN7V-42488 or Leave_GN7V-63010 or Leave_GN7V-52588 or Leave_GN7V-63498 or Leave_GN7V-47216 or Leave_GN7V-42587 or Leave_GN7V-47574 or Leave_GN7V-54571 or Leave_GN7V-56201 or Leave_GN7V-48837 or Leave_GN7V-58988

1542. Leave_R_RXN-7903_p
   Leave_OXYGEN-MOLECULE + 2 Leave_PROTON + 2 Leave_Reduced-ferredoxins + Leave_Stearoyl-ACPs -> Leave_Oleoyl-ACPs + 2 Leave_Oxidized-ferredoxins + 2 Leave_WATER  (compartment p)

1543. Leave_R_RXN1F-20_p
   Leave_ATP + Leave_Mg+2 + Leave_PROTOPORPHYRIN_IX + Leave_WATER -> Leave_ADP + Leave_Mg-PROTOPORPHYRIN + 3 Leave_PROTON + Leave_Pi  (compartment p)
   Genes: Leave_GN7V-42998 or Leave_GN7V-47184 or Leave_GN7V-47678 or Leave_GN7V-50214 or Leave_GN7V-51355 or Leave_GN7V-53438 or Leave_GN7V-56962 or Leave_GN7V-58834 or Leave_GN7V-59948 or Leave_GN7V-63381 or Leave_GN7V-64120

1544. Leave_R_RXN-Mg-PROTOPORPHYRIN-METHYLESTER-SYN_p
   Leave_Mg-PROTOPORPHYRIN + Leave_S-ADENOSYLMETHIONINE -> Leave_ADENOSYL-HOMO-CYS + Leave_Mg-PROTOPORPHYRIN-MONOMETHYL-ESTER  (compartment p)
   Genes: Leave_GN7V-66228 or Leave_GN7V-61878 or Leave_GN7V-63594

1545. Leave_R_RXN-7978_p
   Leave_CPD1F-130 + Leave_NADPH + Leave_OXYGEN-MOLECULE + Leave_PROTON -> Leave_CPD1F-131 + Leave_NADP + Leave_WATER  (compartment p)
   Genes: Leave_GN7V-65084 or Leave_GN7V-65254 or Leave_GN7V-40637 or Leave_GN7V-42136 or Leave_GN7V-52084 or Leave_GN7V-52462 or Leave_GN7V-52835 or Leave_GN7V-55112 or Leave_GN7V-55376 or Leave_GN7V-55781 or Leave_GN7V-59812 or Leave_GN7V-62904 or Leave_GN7V-64166

1546. Leave_R_RXN-7985_p
   Leave_ASCORBATE + Leave_CPD1F-131 + Leave_PROTON -> Leave_CPD1F-130 + Leave_L-DEHYDRO-ASCORBATE + Leave_WATER  (compartment p)
   Genes: Leave_GN7V-65985 or Leave_GN7V-66458 or Leave_GN7V-49579 or Leave_GN7V-62943

1547. Leave_R_RXN-9523_p
   Leave_Hexanoyl-ACPs + Leave_MALONYL-ACP + Leave_PROTON -> Leave_3-Oxo-octanoyl-ACPs + Leave_ACP + Leave_CARBON-DIOXIDE  (compartment p)
   Genes: Leave_GN7V-56671 or Leave_GN7V-63542 or Leave_GN7V-67204

1548. Leave_R_RXN-9524_p
   Leave_3-Oxo-octanoyl-ACPs + Leave_NADPH + Leave_PROTON -> Leave_3-Hydroxy-octanoyl-ACPs + Leave_NADP  (compartment p)

1549. Leave_R_4.2.1.59-RXN_p
   Leave_3-Hydroxy-octanoyl-ACPs -> Leave_2-Octenoyl-ACPs + Leave_WATER  (compartment p)

1550. Leave_R_RXN-9659_p
   Leave_2-Octenoyl-ACPs + Leave_NADH + Leave_PROTON -> Leave_NAD + Leave_Octanoyl-ACPs  (compartment p)
   Genes: Leave_GN7V-46389 or Leave_GN7V-45053 or Leave_GN7V-40755 or Leave_GN7V-51787

1551. Leave_R_RXN-9527_p
   Leave_MALONYL-ACP + Leave_Octanoyl-ACPs + Leave_PROTON -> Leave_3-oxo-decanoyl-ACPs + Leave_ACP + Leave_CARBON-DIOXIDE  (compartment p)
   Genes: Leave_GN7V-56671 or Leave_GN7V-63542 or Leave_GN7V-67204

1552. Leave_R_RXN-9528_p
   Leave_3-oxo-decanoyl-ACPs + Leave_NADPH + Leave_PROTON -> Leave_Beta-hydroxydecanoyl-ACPs + Leave_NADP  (compartment p)

1553. Leave_R_RXN-9655_p
   Leave_Beta-hydroxydecanoyl-ACPs -> Leave_Trans-D2-decenoyl-ACPs + Leave_WATER  (compartment p)

1554. Leave_R_RXN-9660_p
   Leave_NADH + Leave_PROTON + Leave_Trans-D2-decenoyl-ACPs -> Leave_Decanoyl-ACPs + Leave_NAD  (compartment p)
   Genes: Leave_GN7V-46389 or Leave_GN7V-45053 or Leave_GN7V-40755 or Leave_GN7V-51787

1555. Leave_R_RXN-9531_p
   Leave_Decanoyl-ACPs + Leave_MALONYL-ACP + Leave_PROTON -> Leave_3-oxo-dodecanoyl-ACPs + Leave_ACP + Leave_CARBON-DIOXIDE  (compartment p)
   Genes: Leave_GN7V-56671 or Leave_GN7V-63542 or Leave_GN7V-67204

1556. Leave_R_RXN-9532_p
   Leave_3-oxo-dodecanoyl-ACPs + Leave_NADPH + Leave_PROTON -> Leave_NADP + Leave_R-3-hydroxydodecanoyl-ACPs  (compartment p)

1557. Leave_R_RXN-9533_p
   Leave_R-3-hydroxydodecanoyl-ACPs -> Leave_Dodec-2-enoyl-ACPs + Leave_WATER  (compartment p)

1558. Leave_R_RXN-9661_p
   Leave_Dodec-2-enoyl-ACPs + Leave_NADH + Leave_PROTON -> Leave_Dodecanoyl-ACPs + Leave_NAD  (compartment p)
   Genes: Leave_GN7V-46389 or Leave_GN7V-45053 or Leave_GN7V-40755 or Leave_GN7V-51787

1559. Leave_R_RXN-9535_p
   Leave_Dodecanoyl-ACPs + Leave_MALONYL-ACP + Leave_PROTON -> Leave_3-oxo-myristoyl-ACPs + Leave_ACP + Leave_CARBON-DIOXIDE  (compartment p)
   Genes: Leave_GN7V-56671 or Leave_GN7V-63542 or Leave_GN7V-67204

1560. Leave_R_RXN-9536_p
   Leave_3-oxo-myristoyl-ACPs + Leave_NADPH + Leave_PROTON -> Leave_NADP + Leave_R-3-hydroxymyristoyl-ACPs  (compartment p)

1561. Leave_R_RXN-9537_p
   Leave_R-3-hydroxymyristoyl-ACPs -> Leave_Tetradec-2-enoyl-ACPs + Leave_WATER  (compartment p)

1562. Leave_R_RXN-9662_p
   Leave_NADH + Leave_PROTON + Leave_Tetradec-2-enoyl-ACPs -> Leave_Myristoyl-ACPs + Leave_NAD  (compartment p)
   Genes: Leave_GN7V-46389 or Leave_GN7V-45053 or Leave_GN7V-40755 or Leave_GN7V-51787

1563. Leave_R_RXN-9539_p
   Leave_MALONYL-ACP + Leave_Myristoyl-ACPs + Leave_PROTON -> Leave_3-oxo-palmitoyl-ACPs + Leave_ACP + Leave_CARBON-DIOXIDE  (compartment p)
   Genes: Leave_GN7V-56671 or Leave_GN7V-63542 or Leave_GN7V-67204

1564. Leave_R_RXN-9540_p
   Leave_3-oxo-palmitoyl-ACPs + Leave_NADPH + Leave_PROTON -> Leave_NADP + Leave_R-3-Hydroxypalmitoyl-ACPs  (compartment p)

1565. Leave_R_4.2.1.61-RXN_p
   Leave_R-3-Hydroxypalmitoyl-ACPs -> Leave_2-Hexadecenoyl-ACPs + Leave_WATER  (compartment p)

1566. Leave_R_RXN-9663_p
   Leave_2-Hexadecenoyl-ACPs + Leave_NADH + Leave_PROTON -> Leave_NAD + Leave_Palmitoyl-ACPs  (compartment p)
   Genes: Leave_GN7V-46389 or Leave_GN7V-45053 or Leave_GN7V-40755 or Leave_GN7V-51787

1567. Leave_R_RXN-9635_p
   Leave_NADH + Leave_Octadec-2-enoyl-ACPs + Leave_PROTON -> Leave_NAD + Leave_Stearoyl-ACPs  (compartment p)
   Genes: Leave_GN7V-46389 or Leave_GN7V-45053 or Leave_GN7V-40755 or Leave_GN7V-51787

1568. Leave_R_RXN-9658_p
   Leave_Hex-2-enoyl-ACPs + Leave_NADH + Leave_PROTON -> Leave_Hexanoyl-ACPs + Leave_NAD  (compartment p)
   Genes: Leave_GN7V-46389 or Leave_GN7V-45053 or Leave_GN7V-40755 or Leave_GN7V-51787

1569. Leave_R_RXN0-1461_p
   Leave_COPROPORPHYRINOGEN_III + Leave_OXYGEN-MOLECULE + 2 Leave_PROTON -> 2 Leave_CARBON-DIOXIDE + Leave_PROTOPORPHYRINOGEN + 2 Leave_WATER  (compartment p)
   Genes: Leave_GN7V-53535

1570. Leave_R_PROTOPORGENOXI-RXN_p
   3 Leave_OXYGEN-MOLECULE + Leave_PROTOPORPHYRINOGEN -> 3 Leave_HYDROGEN-PEROXIDE + Leave_PROTOPORPHYRIN_IX  (compartment p)
   Genes: Leave_GN7V-66107 or Leave_GN7V-43672 or Leave_GN7V-55416 or Leave_GN7V-57197

1571. Leave_R_RXN0-884-NADP_p
   Leave_HYDROXY-METHYL-BUTENYL-DIP + Leave_NADPH + Leave_PROTON -> Leave_CPD-4211 + Leave_NADP + Leave_WATER  (compartment p)
   Genes: Leave_GN7V-51486 or Leave_GN7V-58447

1572. Leave_R_GPPSYN-RXN_p
   Leave_CPD-4211 + Leave_DELTA3-ISOPENTENYL-PP -> Leave_GERANYL-PP + Leave_PPI  (compartment p)
   Genes: Leave_GN7V-64966 or Leave_GN7V-42704 or Leave_GN7V-44331 or Leave_GN7V-45670 or Leave_GN7V-45865 or Leave_GN7V-50648 or Leave_GN7V-56020 or Leave_GN7V-60540 or Leave_GN7V-60750

1573. Leave_R_IPPISOM-RXN_p
   Leave_DELTA3-ISOPENTENYL-PP <-> Leave_CPD-4211  (compartment p)
   Genes: Leave_GN7V-65186 or Leave_GN7V-40787 or Leave_GN7V-52738

1574. Leave_R_RXN0-884-NAD_p
   Leave_HYDROXY-METHYL-BUTENYL-DIP + Leave_NADH + Leave_PROTON -> Leave_CPD-4211 + Leave_NAD + Leave_WATER  (compartment p)
   Genes: Leave_GN7V-51486 or Leave_GN7V-58447

1575. Leave_R_SULFATE-ADENYLYLTRANS-RXN_p
   Leave_ATP + Leave_PROTON + Leave_SULFATE -> Leave_APS + Leave_PPI  (compartment p)
   Genes: Leave_GN7V-45513 or Leave_GN7V-49196 or Leave_GN7V-48687 or Leave_GN7V-45934

1576. Leave_R_SULFITE-REDUCTASE-FERREDOXIN-RXN_p
   8 Leave_PROTON + 6 Leave_Reduced-ferredoxins + Leave_SO3 -> Leave_HS + 6 Leave_Oxidized-ferredoxins + 3 Leave_WATER  (compartment p)
   Genes: Leave_GN7V-41969 or Leave_GN7V-46385

1577. Leave_R_UROGENDECARBOX-RXN_p
   4 Leave_PROTON + Leave_UROPORPHYRINOGEN-III -> 4 Leave_CARBON-DIOXIDE + Leave_COPROPORPHYRINOGEN_III  (compartment p)
   Genes: Leave_GN7V-57544 or Leave_GN7V-43289 or Leave_GN7V-54253 or Leave_GN7V-54443

1578. Leave_R_RXN-961_p
   Leave_D-RIBULOSE-15-P2 + Leave_OXYGEN-MOLECULE -> Leave_CPD-67 + Leave_G3P + 2 Leave_PROTON  (compartment p)

1579. Leave_R_HISTAMINOTRANS-RXN_p
   Leave_GLT + Leave_IMIDAZOLE-ACETOL-P -> Leave_2-KETOGLUTARATE + Leave_L-HISTIDINOL-P  (compartment p)
   Genes: Leave_GN7V-50429

1580. Leave_R_PREPHENATE-TRANSAMINE-RXN_p
   Leave_2-KETOGLUTARATE + Leave_CPD-659 <-> Leave_GLT + Leave_PREPHENATE  (compartment p)
   Genes: Leave_GN7V-55492 or Leave_GN7V-63780 or Leave_GN7V-48344 or Leave_GN7V-50509 or Leave_GN7V-62172 or Leave_GN7V-48800

1581. Leave_R_N-ACETYLTRANSFER-RXN_p
   Leave_ACETYL-COA + Leave_GLT -> Leave_ACETYL-GLU + Leave_CO-A + Leave_PROTON  (compartment p)
   Genes: Leave_GN7V-51446 or Leave_GN7V-61709 or Leave_GN7V-55757 or Leave_GN7V-60143 or Leave_GN7V-53967 or Leave_GN7V-41618 or Leave_GN7V-55969 or Leave_GN7V-66797

1582. Leave_R_CHORISMATEMUT-RXN_p
   Leave_CHORISMATE <-> Leave_PREPHENATE  (compartment p)
   Genes: Leave_GN7V-45275 or Leave_GN7V-45615 or Leave_GN7V-46501 or Leave_GN7V-48809 or Leave_GN7V-52517 or Leave_GN7V-54594 or Leave_GN7V-55406 or Leave_GN7V-58256 or Leave_GN7V-63093 or Leave_GN7V-64424

1583. Leave_R_SHIKIMATE-KINASE-RXN_p
   Leave_ATP + Leave_SHIKIMATE -> Leave_ADP + Leave_PROTON + Leave_SHIKIMATE-5P  (compartment p)
   Genes: Leave_GN7V-65606 or Leave_GN7V-45203 or Leave_GN7V-45384 or Leave_GN7V-49437 or Leave_GN7V-60907 or Leave_GN7V-64216

1584. Leave_R_UROGENIIISYN-RXN_p
   Leave_HYDROXYMETHYLBILANE -> Leave_UROPORPHYRINOGEN-III + Leave_WATER  (compartment p)
   Genes: Leave_GN7V-57424 or Leave_GN7V-58710

1585. Leave_R_RXN-9634_p
   Leave_R-3-hydroxystearoyl-ACPs -> Leave_Octadec-2-enoyl-ACPs + Leave_WATER  (compartment p)

1586. Leave_R_ASPARTATEKIN-RXN_p
   Leave_ATP + Leave_L-ASPARTATE -> Leave_ADP + Leave_L-BETA-ASPARTYL-P  (compartment p)
   Genes: Leave_GN7V-42560 or Leave_GN7V-43545 or Leave_GN7V-44712 or Leave_GN7V-49052 or Leave_GN7V-54425 or Leave_GN7V-60591 or Leave_GN7V-64126

1587. Leave_R_CMPKI-RXN_p
   Leave_ATP + Leave_CMP -> Leave_ADP + Leave_CDP  (compartment p)
   Genes: Leave_GN7V-54701 or Leave_GN7V-57850

1588. Leave_R_GLY3KIN-RXN_p
   Leave_ATP + Leave_GLYCERATE -> Leave_ADP + Leave_G3P + Leave_PROTON  (compartment p)
   Genes: Leave_GN7V-41514 or Leave_GN7V-45904

1589. Leave_R_PHOSPHORIBULOKINASE-RXN_p
   Leave_ATP + Leave_RIBULOSE-5P -> Leave_ADP + Leave_D-RIBULOSE-15-P2 + Leave_PROTON  (compartment p)
   Genes: Leave_GN7V-45042 or Leave_GN7V-46588

1590. Leave_R_AICARSYN-RXN_p
   Leave_P-RIBOSYL-4-SUCCCARB-AMINOIMIDAZOLE -> Leave_AICAR + Leave_FUM  (compartment p)
   Genes: Leave_GN7V-46458 or Leave_GN7V-54955 or Leave_GN7V-64295

1591. Leave_R_RIB5PISOM-RXN_p
   Leave_RIBOSE-5P <-> Leave_RIBULOSE-5P  (compartment p)
   Genes: Leave_GN7V-65029 or Leave_GN7V-65221 or Leave_GN7V-65586 or Leave_GN7V-44832 or Leave_GN7V-49691 or Leave_GN7V-49897 or Leave_GN7V-51962 or Leave_GN7V-57111

1592. Leave_R_RIBULP3EPIM-RXN_p
   Leave_RIBULOSE-5P <-> Leave_XYLULOSE-5-PHOSPHATE  (compartment p)
   Genes: Leave_GN7V-41309 or Leave_GN7V-41776 or Leave_GN7V-44965 or Leave_GN7V-61836

1593. Leave_R_RXN-9520_p
   Leave_R-3-hydroxyhexanoyl-ACPs -> Leave_Hex-2-enoyl-ACPs + Leave_WATER  (compartment p)

1594. Leave_R_IMIDPHOSDEHYD-RXN_p
   Leave_D-ERYTHRO-IMIDAZOLE-GLYCEROL-P -> Leave_IMIDAZOLE-ACETOL-P + Leave_WATER  (compartment p)
   Genes: Leave_GN7V-43656 or Leave_GN7V-46424 or Leave_GN7V-59941

1595. Leave_R_CELLULOSE-SYNTHASE-UDP-FORMING-RXN_c
   Leave_UDP-GLUCOSE -> Leave_CELLULOSE + Leave_PROTON + Leave_UDP  (cytosol)
   Genes: Leave_GN7V-65475 or Leave_GN7V-41012 or Leave_GN7V-41082 or Leave_GN7V-42567 or Leave_GN7V-42790 or Leave_GN7V-44026 or Leave_GN7V-44174 or Leave_GN7V-44503 or Leave_GN7V-44858 or Leave_GN7V-44897 or Leave_GN7V-45176 or Leave_GN7V-45179 or Leave_GN7V-45264 or Leave_GN7V-45639 or Leave_GN7V-45903 or Leave_GN7V-46533 or Leave_GN7V-46755 or Leave_GN7V-46950 or Leave_GN7V-47758 or Leave_GN7V-47877 or Leave_GN7V-48070 or Leave_GN7V-48115 or Leave_GN7V-48358 or Leave_GN7V-48919 or Leave_GN7V-49792 or Leave_GN7V-50888 or Leave_GN7V-51037 or Leave_GN7V-51192 or Leave_GN7V-53794 or Leave_GN7V-53955 or Leave_GN7V-53987 or Leave_GN7V-54811 or Leave_GN7V-55070 or Leave_GN7V-55747 or Leave_GN7V-56222 or Leave_GN7V-56713 or Leave_GN7V-57147 or Leave_GN7V-57756 or Leave_GN7V-57979 or Leave_GN7V-58575 or Leave_GN7V-58597 or Leave_GN7V-59794 or Leave_GN7V-60258 or Leave_GN7V-60543 or Leave_GN7V-60598 or Leave_GN7V-61318 or Leave_GN7V-62414 or Leave_GN7V-62938 or Leave_GN7V-62964 or Leave_GN7V-63045 or Leave_GN7V-63252 or Leave_GN7V-63476 or Leave_GN7V-63528

1596. Leave_R_DIAMINOPIMEPIM-RXN_p
   Leave_LL-DIAMINOPIMELATE <-> Leave_MESO-DIAMINOPIMELATE  (compartment p)
   Genes: Leave_GN7V-56552 or Leave_GN7V-62720

1597. Leave_R_IPPISOM-RXN_c
   Leave_DELTA3-ISOPENTENYL-PP <-> Leave_CPD-4211  (cytosol)
   Genes: Leave_GN7V-65186 or Leave_GN7V-40787 or Leave_GN7V-52738

1598. Leave_R_PHENYLALANINE-AMMONIA-LYASE-RXN_c
   Leave_PHE -> Leave_AMMONIUM + Leave_CPD-674  (cytosol)
   Genes: Leave_GN7V-43974 or Leave_GN7V-44073 or Leave_GN7V-49999 or Leave_GN7V-53008 or Leave_GN7V-55390 or Leave_GN7V-61343 or Leave_GN7V-63379 or Leave_GN7V-63870

1599. Leave_R_PHOSPHOGLUCMUT-RXN_p
   Leave_GLC-1-P <-> Leave_GLC-6-P  (compartment p)
   Genes: Leave_GN7V-50206 or Leave_GN7V-55679

1600. Leave_R_PHOSPHOMEVALONATE-KINASE-RXN_x
   Leave_ATP + Leave_CPD-499 -> Leave_ADP + Leave_CPD-641  (compartment x)
   Genes: Leave_GN7V-52565 or Leave_GN7V-63151

1601. Leave_R_DIPHOSPHOMEVALONTE-DECARBOXYLASE-RXN_x
   Leave_ATP + Leave_CPD-641 -> Leave_ADP + Leave_CARBON-DIOXIDE + Leave_DELTA3-ISOPENTENYL-PP + Leave_Pi  (compartment x)
   Genes: Leave_GN7V-40834 or Leave_GN7V-63310

1602. Leave_R_IPPISOM-RXN_x
   Leave_DELTA3-ISOPENTENYL-PP <-> Leave_CPD-4211  (compartment x)
   Genes: Leave_GN7V-65186 or Leave_GN7V-40787 or Leave_GN7V-52738

1603. Leave_R_PRAISOM-RXN_p
   Leave_N-5-PHOSPHORIBOSYL-ANTHRANILATE <-> Leave_CARBOXYPHENYLAMINO-DEOXYRIBULOSE-P  (compartment p)
   Genes: Leave_GN7V-46890 or Leave_GN7V-47929

1604. Leave_R_RXN-14047_c
   Leave_CIT -> Leave_THREO-DS-ISO-CITRATE  (cytosol)
   Genes: Leave_GN7V-65505 or Leave_GN7V-65581 or Leave_GN7V-66543 or Leave_GN7V-66916 or Leave_GN7V-60027 or Leave_GN7V-52038 or Leave_GN7V-56776 or Leave_GN7V-58050 or Leave_GN7V-55513 or Leave_GN7V-42623 or Leave_GN7V-46281 or Leave_GN7V-54208 or Leave_GN7V-56050 or Leave_GN7V-58920

1605. Leave_R_RXN-14301_c
   Leave_MET -> Leave_CPD-15056 + Leave_CPD-7671 + Leave_PROTON  (cytosol)
   Genes: Leave_GN7V-46373 or Leave_GN7V-57871 or Leave_GN7V-42135 or Leave_GN7V-64903 or Leave_GN7V-66305

1606. Leave_R_RXN-15121_c
   Leave_CPD-15056 -> Leave_CPD-16013  (cytosol)

1607. Leave_R_RXN-15125_c
   Leave_SER -> Leave_2-AMINOACRYLATE + Leave_PROTON + Leave_WATER  (cytosol)
   Genes: Leave_GN7V-64301 or Leave_GN7V-57026

1608. Leave_R_RXN-15124_c
   Leave_2-AMINOACRYLATE -> Leave_CPD-16015  (cytosol)

1609. Leave_R_RXN0-6491_c
   Leave_DI-H-OROTATE + Leave_Ubiquinones -> Leave_OROTATE + Leave_Ubiquinols  (cytosol)
   Genes: Leave_GN7V-51930 or Leave_GN7V-62675

1610. Leave_R_RXNQT-4305_c
   Leave_L-GAMMA-GLUTAMYLCYSTEINE -> Leave_5-OXOPROLINE + Leave_CYS  (cytosol)

1611. Leave_R_THYMIDYLATESYN-RXN_m
   Leave_DUMP + Leave_METHYLENE-THF -> Leave_DIHYDROFOLATE + Leave_TMP  (mitochondrion)
   Genes: Leave_GN7V-54769 or Leave_GN7V-59039 or Leave_GN7V-62268 or Leave_GN7V-62526 or Leave_G-7081

1612. Leave_R_DIHYDROFOLATEREDUCT-RXN_m
   Leave_DIHYDROFOLATE + Leave_NADPH + Leave_PROTON -> Leave_NADP + Leave_THF  (mitochondrion)
   Genes: Leave_G-7081 or Leave_GN7V-65138 or Leave_GN7V-66144 or Leave_GN7V-67142 or Leave_GN7V-62526 or Leave_GN7V-59039 or Leave_GN7V-54769 or Leave_GN7V-62268 or Leave_G-7081

1613. Leave_R_ISOCITDEH-RXN_m
   Leave_NADP + Leave_THREO-DS-ISO-CITRATE <-> Leave_2-KETOGLUTARATE + Leave_CARBON-DIOXIDE + Leave_NADPH  (mitochondrion)
   Genes: Leave_GN7V-41191 or Leave_GN7V-41964 or Leave_GN7V-49349 or Leave_GN7V-50896 or Leave_GN7V-54368 or Leave_GN7V-59138

1614. Leave_R_2OXOGLUTARATEDEH-RXN_m
   Leave_2-KETOGLUTARATE + Leave_CO-A + Leave_NAD -> Leave_CARBON-DIOXIDE + Leave_NADH + Leave_SUC-COA  (mitochondrion)

1615. Leave_R_MALATE-DEH-RXN_m
   Leave_MAL + Leave_NAD <-> Leave_NADH + Leave_OXALACETIC_ACID + Leave_PROTON  (mitochondrion)
   Genes: Leave_GN7V-64411 or Leave_GN7V-63744 or Leave_GN7V-62670 or Leave_GN7V-61234 or Leave_GN7V-60222 or Leave_GN7V-58493 or Leave_GN7V-55246 or Leave_GN7V-52413 or Leave_GN7V-51674 or Leave_GN7V-43584 or Leave_GN7V-43515 or Leave_GN7V-41749 or Leave_GN7V-41749 or Leave_GN7V-43515 or Leave_GN7V-43584 or Leave_GN7V-51674 or Leave_GN7V-52413 or Leave_GN7V-55246 or Leave_GN7V-58493 or Leave_GN7V-60222 or Leave_GN7V-61234 or Leave_GN7V-62670 or Leave_GN7V-63744 or Leave_GN7V-64411

1616. Leave_R_NADH-DEHYDROG-A-RXN_m
   Leave_NADH + 5 Leave_PROTON + Leave_Ubiquinones -> Leave_NAD + 4 Leave_Pumped-PROTON + Leave_Ubiquinols  (mitochondrion)
   Genes: Leave_GN7V-61469 or Leave_GN7V-43324 or Leave_GN7V-51945 or Leave_GN7V-53195 or Leave_GN7V-51519 or Leave_GN7V-60364 or Leave_GN7V-64605 or Leave_GN7V-64651 or Leave_GN7V-64700 or Leave_GN7V-64736 or Leave_GN7V-64766 or Leave_GN7V-64956 or Leave_GN7V-65924 or Leave_GN7V-66134 or Leave_GN7V-66148 or Leave_GN7V-66244 or Leave_GN7V-66433 or Leave_GN7V-66604 or Leave_GN7V-66760 or Leave_GN7V-66990 or Leave_GN7V-67019 or Leave_GN7V-67251 or Leave_GN7V-41811 or Leave_GN7V-41976 or Leave_GN7V-42149 or Leave_GN7V-42166 or Leave_GN7V-42450 or Leave_GN7V-42641 or Leave_GN7V-42824 or Leave_GN7V-42862 or Leave_GN7V-43091 or Leave_GN7V-43140 or Leave_GN7V-44101 or Leave_GN7V-44337 or Leave_GN7V-44580 or Leave_GN7V-44741 or Leave_GN7V-44991 or Leave_GN7V-45258 or Leave_GN7V-45525 or Leave_GN7V-45899 or Leave_GN7V-46053 or Leave_GN7V-46084 or Leave_GN7V-46600 or Leave_GN7V-47457 or Leave_GN7V-47583 or Leave_GN7V-48293 or Leave_GN7V-48671 or Leave_GN7V-50341 or Leave_GN7V-51214 or Leave_GN7V-51373 or Leave_GN7V-52547 or Leave_GN7V-52715 or Leave_GN7V-52918 or Leave_GN7V-53909 or Leave_GN7V-53974 or Leave_GN7V-54144 or Leave_GN7V-55921 or Leave_GN7V-56269 or Leave_GN7V-56512 or Leave_GN7V-56885 or Leave_GN7V-57916 or Leave_GN7V-57946 or Leave_GN7V-58072 or Leave_GN7V-58407 or Leave_GN7V-58677 or Leave_GN7V-59238 or Leave_GN7V-59241 or Leave_GN7V-60934 or Leave_GN7V-60939 or Leave_GN7V-60949 or Leave_GN7V-61421 or Leave_GN7V-62106 or Leave_GN7V-62157 or Leave_GN7V-62370 or Leave_GN7V-62485 or Leave_GN7V-62486 or Leave_GN7V-62658 or Leave_GN7V-62792 or Leave_GN7V-63210 or Leave_GN7V-63566 or Leave_GN7V-63732 or Leave_GN7V-63803 or Leave_GN7V-64124 or Leave_GN7V-64210

1617. Leave_R_2-KETO-ADIPATE-DEHYDROG-RXN_m
   Leave_2K-ADIPATE + Leave_CO-A + Leave_NAD -> Leave_CARBON-DIOXIDE + Leave_GLUTARYL-COA + Leave_NADH  (mitochondrion)

1618. Leave_R_GLUTARYL-COA-DEHYDROG-RXN_m
   Leave_FAD + Leave_GLUTARYL-COA + Leave_PROTON -> Leave_FADH2 + Leave_GLUTACONYL-COA  (mitochondrion)

1619. Leave_R_FAD_reg_m
   Leave_FADH2 + Leave_Ubiquinones -> Leave_FAD + Leave_PROTON + Leave_Ubiquinols  (mitochondrion)

1620. Leave_R_1.10.2.2-RXN_m
   2 Leave_Cytochromes-C-Oxidized + 2 Leave_PROTON + Leave_Ubiquinols -> 2 Leave_Cytochromes-C-Reduced + 4 Leave_Pumped-PROTON + Leave_Ubiquinones  (mitochondrion)
   Genes: Leave_GN7V-62533 or Leave_GN7V-58054 or Leave_GN7V-56641 or Leave_GN7V-50242 or Leave_GN7V-58854 or Leave_GN7V-58656 or Leave_GN7V-65609

1621. Leave_R_CYTOCHROME-C-OXIDASE-RXN_m
   4 Leave_Cytochromes-C-Reduced + Leave_OXYGEN-MOLECULE + 8 Leave_PROTON -> 4 Leave_Cytochromes-C-Oxidized + 4 Leave_Pumped-PROTON + 2 Leave_WATER  (mitochondrion)
   Genes: Leave_GN7V-64745 or Leave_GN7V-64942 or Leave_GN7V-65492 or Leave_GN7V-66112 or Leave_GN7V-66335 or Leave_GN7V-66408 or Leave_GN7V-67132 or Leave_GN7V-40494 or Leave_GN7V-43583 or Leave_GN7V-44134 or Leave_GN7V-48949 or Leave_GN7V-52361 or Leave_GN7V-55853 or Leave_GN7V-57584 or Leave_GN7V-58965 or Leave_GN7V-61741

1622. Leave_R_GALACTONOLACTONE-DEHYDROGENASE-RXN_m
   Leave_CPD-330 + 2 Leave_Cytochromes-C-Oxidized -> Leave_ASCORBATE + 2 Leave_Cytochromes-C-Reduced + 3 Leave_PROTON  (mitochondrion)
   Genes: Leave_GN7V-51519 or Leave_GN7V-60364

1623. Leave_R_RXN0-1134_m
   Leave_Enzyme-N6-lipoyl-L-lysine + Leave_PROTON + Leave_PYRUVATE -> Leave_CARBON-DIOXIDE + Leave_Enzyme-N6-S-acetyldihydrolipoyl-L-lysine  (mitochondrion)
   Genes: Leave_GN7V-66878 or Leave_GN7V-40604 or Leave_GN7V-41167 or Leave_GN7V-42546 or Leave_GN7V-42893 or Leave_GN7V-43790 or Leave_GN7V-47748 or Leave_GN7V-53347 or Leave_GN7V-55230 or Leave_GN7V-58083 or Leave_GN7V-60183 or Leave_GN7V-60989 or Leave_GN7V-61290 or Leave_GN7V-61487 or Leave_GN7V-62290 or Leave_GN7V-63345 or Leave_GN7V-63509

1624. Leave_R_RXN0-1133_m
   Leave_CO-A + Leave_Enzyme-N6-S-acetyldihydrolipoyl-L-lysine -> Leave_ACETYL-COA + Leave_Enzyme-N6-dihydrolipoyl-L-lysine  (mitochondrion)
   Genes: Leave_GN7V-60478 or Leave_GN7V-57659 or Leave_GN7V-63380 or Leave_GN7V-62858 or Leave_GN7V-56825 or Leave_GN7V-54436 or Leave_GN7V-41574 or Leave_GN7V-47075

1625. Leave_R_ACETYL-COA-ACETYLTRANSFER-RXN_m
   2 Leave_ACETYL-COA <-> Leave_ACETOACETYL-COA + Leave_CO-A  (mitochondrion)
   Genes: Leave_GN7V-51440 or Leave_GN7V-48250 or Leave_GN7V-47291 or Leave_GN7V-40728

1626. Leave_R_ACTCOA_m
   Leave_3-KETOBUTYRATE + Leave_ACETYL-COA <-> Leave_ACETOACETYL-COA + Leave_ACET  (mitochondrion)

1627. Leave_R_SUCCCOASYN-RXN_m
   Leave_ATP + Leave_CO-A + Leave_SUC <-> Leave_ADP + Leave_Pi + Leave_SUC-COA  (mitochondrion)
   Genes: Leave_GN7V-46446 or Leave_GN7V-46353 or Leave_GN7V-63451 or Leave_GN7V-42688 or Leave_GN7V-64990 or Leave_GN7V-66676

1628. Leave_R_Mitochondrial_ATP_Synthase_m
   3 Leave_ADP + 3 Leave_Pi + 10 Leave_Pumped-PROTON -> 3 Leave_ATP + 7 Leave_PROTON + 3 Leave_WATER  (mitochondrion)

1629. Leave_R_ADENYL-KIN-RXN_m
   Leave_AMP + Leave_ATP -> 2 Leave_ADP  (mitochondrion)
   Genes: Leave_GN7V-66511 or Leave_GN7V-42186 or Leave_GN7V-42576 or Leave_GN7V-43034 or Leave_GN7V-43101 or Leave_GN7V-43222 or Leave_GN7V-45076 or Leave_GN7V-46322 or Leave_GN7V-46627 or Leave_GN7V-47378 or Leave_GN7V-47649 or Leave_GN7V-47889 or Leave_GN7V-56104 or Leave_GN7V-58443 or Leave_GN7V-58456 or Leave_GN7V-60018 or Leave_GN7V-62314 or Leave_GN7V-63430 or Leave_GN7V-63706 or Leave_GN7V-64152

1630. Leave_R_GLUTAMINESYN-RXN_m
   Leave_AMMONIUM + Leave_ATP + Leave_GLT -> Leave_ADP + Leave_GLN + Leave_PROTON + Leave_Pi  (mitochondrion)
   Genes: Leave_GN7V-47920 or Leave_GN7V-50185 or Leave_GN7V-50283 or Leave_GN7V-53236 or Leave_GN7V-55666 or Leave_GN7V-56667 or Leave_GN7V-56833 or Leave_GN7V-56947 or Leave_GN7V-57534 or Leave_GN7V-60144 or Leave_GN7V-61211 or Leave_GN7V-61885 or Leave_GN7V-63540 or Leave_GN7V-63589

1631. Leave_R_SPONTPRO-RXN_m
   Leave_L-DELTA1-PYRROLINE_5-CARBOXYLATE + Leave_PROTON + Leave_WATER <-> Leave_L-GLUTAMATE_GAMMA-SEMIALDEHYDE  (mitochondrion)

1632. Leave_R_ORNITHINE-GLU-AMINOTRANSFORASE-RXN_m
   Leave_2-KETOGLUTARATE + Leave_L-ORNITHINE <-> Leave_GLT + Leave_L-GLUTAMATE_GAMMA-SEMIALDEHYDE  (mitochondrion)

1633. Leave_R_GLUTAMATE-DEHYDROGENASE-RXN_m
   Leave_GLT + Leave_NAD + Leave_WATER -> Leave_2-KETOGLUTARATE + Leave_AMMONIUM + Leave_NADH + Leave_PROTON  (mitochondrion)
   Genes: Leave_GN7V-53809 or Leave_GN7V-45912 or Leave_GN7V-63547 or Leave_GN7V-50276 or Leave_GN7V-42302 or Leave_GN7V-61333 or Leave_GN7V-43745 or Leave_GN7V-63988

1634. Leave_R_GABATRANSAM-RXN_m
   Leave_2-KETOGLUTARATE + Leave_4-AMINO-BUTYRATE -> Leave_GLT + Leave_SUCC-S-ALD  (mitochondrion)
   Genes: Leave_GN7V-44898 or Leave_GN7V-43999 or Leave_GN7V-42516

1635. Leave_R_SUCCINATE-SEMIALDEHYDE-DEHYDROGENASE-RXN_m
   Leave_NAD + Leave_SUCC-S-ALD + Leave_WATER -> Leave_NADH + 2 Leave_PROTON + Leave_SUC  (mitochondrion)
   Genes: Leave_GN7V-65511 or Leave_GN7V-41607 or Leave_GN7V-44690 or Leave_GN7V-45074 or Leave_GN7V-49336 or Leave_GN7V-61017

1636. Leave_R_SUCCINATE-DEHYDROGENASE-UBIQUINONE-RXN_m
   Leave_SUC + Leave_Ubiquinones -> Leave_FUM + Leave_Ubiquinols  (mitochondrion)
   Genes: Leave_GN7V-65585 or Leave_GN7V-66774 or Leave_GN7V-66813 or Leave_GN7V-66886 or Leave_GN7V-40883 or Leave_GN7V-41030 or Leave_GN7V-41904 or Leave_GN7V-43189 or Leave_GN7V-43280 or Leave_GN7V-44584 or Leave_GN7V-49820 or Leave_GN7V-51034 or Leave_GN7V-54196 or Leave_GN7V-59074 or Leave_GN7V-63624

1637. Leave_R_FUMHYDR-RXN_m
   Leave_FUM + Leave_WATER -> Leave_MAL  (mitochondrion)
   Genes: Leave_GN7V-66579 or Leave_GN7V-57502 or Leave_GN7V-60779 or Leave_GN7V-63142

1638. Leave_R_ACONITATEDEHYDR-RXN_m
   Leave_CIT <-> Leave_CIS-ACONITATE + Leave_WATER  (mitochondrion)
   Genes: Leave_GN7V-65505 or Leave_GN7V-65581 or Leave_GN7V-66543 or Leave_GN7V-66916 or Leave_GN7V-42623 or Leave_GN7V-46281 or Leave_GN7V-52038 or Leave_GN7V-54208 or Leave_GN7V-55513 or Leave_GN7V-56050 or Leave_GN7V-56776 or Leave_GN7V-58050 or Leave_GN7V-58920 or Leave_GN7V-60027

1639. Leave_R_ACONITATEHYDR-RXN_m
   Leave_CIS-ACONITATE + Leave_WATER -> Leave_THREO-DS-ISO-CITRATE  (mitochondrion)
   Genes: Leave_GN7V-52038 or Leave_GN7V-58050 or Leave_GN7V-56776 or Leave_GN7V-60027 or Leave_GN7V-42623 or Leave_GN7V-55513 or Leave_GN7V-65505 or Leave_GN7V-65581 or Leave_GN7V-66543 or Leave_GN7V-66916 or Leave_GN7V-46281 or Leave_GN7V-54208 or Leave_GN7V-56050 or Leave_GN7V-58920

1640. Leave_R_ISOCITRATE-DEHYDROGENASE-NAD+-RXN_m
   Leave_NAD + Leave_THREO-DS-ISO-CITRATE -> Leave_2-KETOGLUTARATE + Leave_CARBON-DIOXIDE + Leave_NADH  (mitochondrion)
   Genes: Leave_GN7V-46777 or Leave_GN7V-50461 or Leave_GN7V-50577 or Leave_GN7V-53572 or Leave_GN7V-59720 or Leave_GN7V-63534

1641. Leave_R_ARGINASE-RXN_m
   Leave_ARG + Leave_WATER -> Leave_L-ORNITHINE + Leave_UREA  (mitochondrion)
   Genes: Leave_GN7V-63421 or Leave_GN7V-54595 or Leave_GN7V-48245 or Leave_GN7V-57759

1642. Leave_R_CITSYN-RXN_m
   Leave_ACETYL-COA + Leave_OXALACETIC_ACID + Leave_WATER -> Leave_CIT + Leave_CO-A + Leave_PROTON  (mitochondrion)
   Genes: Leave_GN7V-42225 or Leave_GN7V-43588 or Leave_GN7V-44230 or Leave_GN7V-52388 or Leave_GN7V-58812 or Leave_GN7V-61844

1643. Leave_R_RXN66-3_m
   Leave_ACETALD + Leave_NAD + Leave_WATER -> Leave_ACET + Leave_NADH + 2 Leave_PROTON  (mitochondrion)
   Genes: Leave_GN7V-61820 or Leave_GN7V-52123 or Leave_GN7V-51587 or Leave_GN7V-51236 or Leave_GN7V-44597 or Leave_GN7V-60209 or Leave_GN7V-61964 or Leave_GN7V-49137 or Leave_GN7V-43049

1644. Leave_R_SERINE-O-ACETTRAN-RXN_m
   Leave_ACETYL-COA + Leave_SER -> Leave_ACETYLSERINE + Leave_CO-A  (mitochondrion)
   Genes: Leave_GN7V-44308 or Leave_GN7V-44907 or Leave_GN7V-51161 or Leave_GN7V-52357 or Leave_GN7V-53129 or Leave_GN7V-54891 or Leave_GN7V-55149 or Leave_GN7V-57443 or Leave_GN7V-62125 or Leave_GN7V-63283 or Leave_GN7V-63617 or Leave_GN7V-63880

1645. Leave_R_ACSERLY-RXN_m
   Leave_ACETYLSERINE + Leave_HS -> Leave_ACET + Leave_CYS + Leave_PROTON  (mitochondrion)
   Genes: Leave_GN7V-50667 or Leave_GN7V-42479 or Leave_GN7V-51730 or Leave_GN7V-63511 or Leave_GN7V-57535 or Leave_GN7V-44668 or Leave_GN7V-56155 or Leave_GN7V-49692 or Leave_GN7V-42488 or Leave_GN7V-63010 or Leave_GN7V-52588 or Leave_GN7V-63498 or Leave_GN7V-47216 or Leave_GN7V-42587 or Leave_GN7V-47574 or Leave_GN7V-54571 or Leave_GN7V-56201 or Leave_GN7V-48837 or Leave_GN7V-58988

1646. Leave_R_RXN0-1132_m
   Leave_Enzyme-N6-dihydrolipoyl-L-lysine + Leave_NAD -> Leave_Enzyme-N6-lipoyl-L-lysine + Leave_NADH + Leave_PROTON  (mitochondrion)
   Genes: Leave_GN7V-66877

1647. Leave_R_1.5.5.1-RXN_m
   Leave_ETF-Reduced + Leave_Ubiquinones -> Leave_ETF-Oxidized + Leave_PROTON + Leave_Ubiquinols  (mitochondrion)
   Genes: Leave_GN7V-65935 or Leave_GN7V-43893

1648. Leave_R_PROLINE-DEHYDROGENASE_m
   Leave_ETF-Oxidized + Leave_PRO -> Leave_ETF-Reduced + Leave_L-DELTA1-PYRROLINE_5-CARBOXYLATE  (mitochondrion)

1649. TSR_SER
   Leave_SER -> Root_SER  (cytosol)

1650. Root_R_RXN-15125_c
   Root_SER -> Root_2-AMINOACRYLATE + Root_PROTON + Root_WATER  (cytosol)
   Genes: Root_GN7V-64301 or Root_GN7V-57026

1651. Root_R_RXN-15124_c
   Root_2-AMINOACRYLATE -> Root_CPD-16015  (cytosol)

1652. TRN_SER
   Root_SER -> Nodule_MNXM53  (cytosol)

1653. Nodule_R_4.3.1.17-RXN_c
   Nodule_MNXM53 -> Nodule_MNXM15 + Nodule_MNXM23  (cytosol)
   Genes: Nodule_GN7V-64301 or Nodule_GN7V-57026

1654. Nodule_R_5.1.1.18-RXN_c
   Nodule_MNXM53 -> Nodule_D-SERINE  (cytosol)
   Genes: Nodule_GN7V-57026 or Nodule_GN7V-64301

1655. Nodule_R_DSERDEAM-RXN_c
   Nodule_D-SERINE -> Nodule_MNXM15 + Nodule_MNXM23  (cytosol)
   Genes: Nodule_GN7V-57026 or Nodule_GN7V-64301

1656. Nodule_R_RXN-15581_c
   Nodule_D-SERINE -> Nodule_2-AMINOACRYLATE + Nodule_MNXM1 + Nodule_MNXM2  (cytosol)
   Genes: Nodule_GN7V-64301 or Nodule_GN7V-57026

1657. Nodule_R_RXN-15125_c
   Nodule_MNXM53 -> Nodule_2-AMINOACRYLATE + Nodule_MNXM1 + Nodule_MNXM2  (cytosol)
   Genes: Nodule_GN7V-64301 or Nodule_GN7V-57026

1658. TSR_GLY
   Leave_GLY -> Root_GLY  (cytosol)

1659. TSR_THR
   Leave_THR -> Root_THR  (cytosol)

1660. TSR_VAL
   Leave_VAL -> Root_VAL  (cytosol)

1661. TRN_VAL
   Root_VAL -> Nodule_MNXM199  (cytosol)

1662. TSR_ILE
   Leave_ILE -> Root_ILE  (cytosol)

1663. TRN_ILE
   Root_ILE -> Nodule_MNXM231  (cytosol)

1664. TSR_LEU
   Leave_LEU -> Root_LEU  (cytosol)

1665. TRN_LEU
   Root_LEU -> Nodule_MNXM140  (cytosol)

1666. TSR_LYS
   Leave_LYS -> Root_LYS  (cytosol)

1667. TRN_LYS
   Root_LYS -> Nodule_MNXM78  (cytosol)

1668. TSR_HIS
   Leave_HIS -> Root_HIS  (cytosol)

1669. Root_R_2PGADEHYDRAT-RXN_p
   Root_2-PG <-> Root_PHOSPHO-ENOL-PYRUVATE + Root_WATER  (compartment p)
   Genes: Root_GN7V-67025 or Root_GN7V-44854 or Root_GN7V-46590 or Root_GN7V-47221 or Root_GN7V-49356 or Root_GN7V-49637 or Root_GN7V-50400 or Root_GN7V-51954 or Root_GN7V-52425 or Root_GN7V-54890 or Root_GN7V-55581 or Root_GN7V-62851 or Root_GN7V-64362

1670. Root_R_2.5.1.19-RXN_p
   Root_PHOSPHO-ENOL-PYRUVATE + Root_SHIKIMATE-5P -> Root_3-ENOLPYRUVYL-SHIKIMATE-5P + Root_Pi  (compartment p)
   Genes: Root_GN7V-40920 or Root_GN7V-63136

1671. Root_R_CHORISMATE-SYNTHASE-RXN_p
   Root_3-ENOLPYRUVYL-SHIKIMATE-5P -> Root_CHORISMATE + Root_Pi  (compartment p)
   Genes: Root_GN7V-44644 or Root_GN7V-61495

1672. Root_R_ANTHRANSYN-RXN_p
   Root_CHORISMATE + Root_GLN -> Root_ANTHRANILATE + Root_GLT + Root_PROTON + Root_PYRUVATE  (compartment p)
   Genes: Root_GN7V-45120 or Root_GN7V-56903 or Root_GN7V-56264 or Root_GN7V-48501 or Root_GN7V-54463 or Root_GN7V-60775 or Root_GN7V-64325

1673. Root_R_PRTRANS-RXN_p
   Root_N-5-PHOSPHORIBOSYL-ANTHRANILATE + Root_PPI <-> Root_ANTHRANILATE + Root_PRPP  (compartment p)
   Genes: Root_GN7V-65809 or Root_GN7V-50541

1674. Root_R_ATPPHOSPHORIBOSYLTRANS-RXN_p
   Root_ATP + Root_PROTON + Root_PRPP -> Root_PHOSPHORIBOSYL-ATP + Root_PPI  (compartment p)
   Genes: Root_GN7V-41204 or Root_GN7V-47971 or Root_GN7V-56717

1675. Root_R_HISTPRATPHYD-RXN_p
   Root_PHOSPHORIBOSYL-ATP + Root_WATER -> Root_PHOSPHORIBOSYL-AMP + Root_PPI + 2 Root_PROTON  (compartment p)
   Genes: Root_GN7V-66652 or Root_GN7V-54618

1676. Root_R_HISTCYCLOHYD-RXN_p
   Root_PHOSPHORIBOSYL-AMP + Root_WATER -> Root_PHOSPHORIBOSYL-FORMIMINO-AICAR-P  (compartment p)
   Genes: Root_GN7V-66652 or Root_GN7V-54618

1677. Root_R_PRIBFAICARPISOM-RXN_p
   Root_PHOSPHORIBOSYL-FORMIMINO-AICAR-P <-> Root_PHOSPHORIBULOSYL-FORMIMINO-AICAR-P  (compartment p)
   Genes: Root_GN7V-46554 or Root_GN7V-53813 or Root_GN7V-63338

1678. Root_R_GLUTAMIDOTRANS-RXN_p
   Root_GLN + Root_PHOSPHORIBULOSYL-FORMIMINO-AICAR-P -> Root_AICAR + Root_D-ERYTHRO-IMIDAZOLE-GLYCEROL-P + Root_GLT + Root_PROTON  (compartment p)
   Genes: Root_GN7V-66383 or Root_GN7V-51782 or Root_GN7V-53206 or Root_GN7V-55705 or Root_GN7V-56518 or Root_GN7V-58892

1679. Root_R_AICARTRANSFORM-RXN_p
   Root_10-FORMYL-THF + Root_AICAR -> Root_PHOSPHORIBOSYL-FORMAMIDO-CARBOXAMIDE + Root_THF  (compartment p)
   Genes: Root_GN7V-60094 or Root_GN7V-62502